One subsystem of GCA_013009555.1 (dienerlab/2026_strain_course), a genome-scale metabolic model of an organism or community that the file does not name: 7 reactions and 4 genes.

reaction | equation | compartment | EC | gene rule | PMID
D-glucose-6-phosphate aldose-ketose-isomerase | D-glucose-6-phosphate <=> D-fructose-6-phosphate | cytosol | 5.3.1.9 | CP046176_1_3127 or CP046176_1_4494 or CP046176_1_523 | -
D-mannose-6-phosphate aldose-ketose-isomerase | D-mannose-6-phosphate <=> D-fructose-6-phosphate | cytosol | 5.3.1.8 | - | -
beta-D-Glucose 6-phosphate ketol-isomerase | beta-D-Glucose 6-phosphate <=> D-fructose-6-phosphate | cytosol | 5.3.1.9 | CP046176_1_3127 or CP046176_1_4494 or CP046176_1_523 | -
D-Mannose 6-phosphate 1,6-phosphomutase | D-mannose-6-phosphate <=> D-Mannose1-phosphate | cytosol | 5.4.2.8 | CP046176_1_2775 | -
alpha-D-Glucose 6-phosphate ketol-isomerase | D-glucose-6-phosphate <=> beta-D-Glucose 6-phosphate | cytosol | 5.3.1.9 | CP046176_1_3127 or CP046176_1_4494 or CP046176_1_523 | -
D-mannose-6-phosphate aldose-ketose-isomerase | D-mannose-6-phosphate <=> 6-O-phosphonato-beta-D-fructofuranose | cytosol | 5.3.1.8 | - | -
alpha-D-Glucose 6-phosphate ketol-isomerase | 6-O-phosphonato-alpha-D-glucopyranose <=> 6-O-phosphonato-beta-D-fructofuranose | cytosol | 5.3.1.9 | CP046176_1_3127 or CP046176_1_4494 or CP046176_1_523 | -

Subsystem: GDP-mannose biosynthesis